# Carbon fixation pathways in prokaryotes - Alkalihalobacillus sp. AL-G
KEGG pathway alkg00720
Organism: Alkalihalobacillus sp. AL-G (Prokaryotes > Bacteria > Bacilli > Alkalihalobacillus)
The steps and any description are KEGG's general ones. This genome's genes are matched to them by orthology.
Only part of this genome's gene assignments is listed here.
Class: Metabolism > Energy metabolism

Reductive citrate cycle (Arnon-Buchanan cycle) (module M00173, partly present)
1) Acetyl-CoA => Pyruvate. 2 Reduced ferredoxin + Acetyl-CoA + CO2 + 2 H+ <=> 2 Oxidized ferredoxin + Pyruvate + CoA (R01196, EC 1.2.7.11). Catalysed by 2-oxoglutarate/2-oxoacid ferredoxin oxidoreductase subunit alpha: MOJ78_10225; 2-oxoglutarate/2-oxoacid ferredoxin oxidoreductase subunit beta: MOJ78_10230.
2) Pyruvate => Phosphoenolpyruvate. Reaction R00199 or R00206.
3) Phosphoenolpyruvate => Oxaloacetate. Reaction R00345.
  Alternative to steps 2-3: Pyruvate => Oxaloacetate. ATP + Pyruvate + HCO3- <=> ADP + Orthophosphate + Oxaloacetate (R00344, EC 6.4.1.1). Catalysed by pyruvate carboxylase: pyc (MOJ78_09135).
4) Oxaloacetate => (S)-Malate. (S)-Malate + NAD+ <=> Oxaloacetate + NADH + H+ (R00342, EC 1.1.1.37). Catalysed by malate dehydrogenase: mdh (MOJ78_15160).
5) (S)-Malate <=> Fumarate. Reaction R01082.
6) Fumarate <=> Succinate. Quinone + Succinate <=> Hydroquinone + Fumarate (R02164, EC 1.3.5.1). Catalysed by succinate dehydrogenase flavoprotein subunit: sdhA (MOJ78_14855); succinate dehydrogenase iron-sulfur subunit: sdhB (MOJ78_14850); succinate dehydrogenase cytochrome b subunit: MOJ78_14860.
7) Succinate => Succinyl-CoA. ATP + Succinate + CoA <=> ADP + Orthophosphate + Succinyl-CoA (R00405, EC 6.2.1.5). Catalysed by succinyl-CoA synthetase alpha subunit: sucD (MOJ78_09755); succinyl-CoA synthetase beta subunit: sucC (MOJ78_09750).
8) Succinyl-CoA => 2-Oxoglutarate. 2 Reduced ferredoxin + Succinyl-CoA + CO2 + 2 H+ <=> 2 Oxidized ferredoxin + 2-Oxoglutarate + CoA (R01197, EC 1.2.7.11, 1.2.7.3). Catalysed by 2-oxoglutarate/2-oxoacid ferredoxin oxidoreductase subunit alpha: MOJ78_10225; 2-oxoglutarate/2-oxoacid ferredoxin oxidoreductase subunit beta: MOJ78_10230.
9) 2-Oxoglutarate => Isocitrate. Isocitrate + NADP+ <=> 2-Oxoglutarate + CO2 + NADPH + H+ (R00267, EC 1.1.1.42). Catalysed by isocitrate dehydrogenase: icd (MOJ78_15165).
10) Isocitrate => cis-Aconitate. Isocitrate <=> cis-Aconitate + H2O (R01900, EC 4.2.1.3). Catalysed by aconitate hydratase A / 2-methylisocitrate dehydratase: acnA (MOJ78_10490).
11) cis-Aconitate => Citrate. Citrate <=> cis-Aconitate + H2O (R01325, EC 4.2.1.3). Catalysed by aconitate hydratase A / 2-methylisocitrate dehydratase: acnA.
12) Citrate => (3S)-Citryl-CoA. Reaction R01322.
13) (3S)-Citryl-CoA => Oxaloacetate + Acetyl-CoA. Reaction R00354.

Further reactions
  Acetyl-CoA => Malonyl-CoA. ATP + Acetyl-CoA + HCO3- <=> ADP + Orthophosphate + Malonyl-CoA (R00742, EC 6.4.1.2). Catalysed by acetyl-CoA carboxylase, biotin carboxylase subunit: MOJ78_09285; acetyl-CoA carboxylase carboxyl transferase subunit alpha: accA (MOJ78_15200); acetyl-CoA carboxylase carboxyl transferase subunit beta: accD (MOJ78_15205).
  (R)-Methylmalonyl-CoA <=> Succinyl-CoA (R00833, EC 5.4.99.2). Catalysed by methylmalonyl-CoA mutase, C-terminal domain: mce (MOJ78_13025).
  Acetoacetyl-CoA => Acetyl-CoA. 2 Acetyl-CoA <=> CoA + Acetoacetyl-CoA (R00238, EC 2.3.1.9). Catalysed by acetyl-CoA C-acetyltransferase: MOJ78_12795, MOJ78_19750.
  Formate + Tetrahydrofolate => 10-Formyltetrahydrofolate. Tetrahydrofolate + Formate + ATP <=> ADP + Orthophosphate + 10-Formyltetrahydrofolate (R00943, EC 6.3.4.3). Catalysed by formate--tetrahydrofolate ligase: MOJ78_10750.
  10-Formyltetrahydrofolate => 5,10-Methenyltetrahydrofolate. 5,10-Methenyltetrahydrofolate + H2O <=> 10-Formyltetrahydrofolate + H+ (R01655, EC 3.5.4.9). Catalysed by methylenetetrahydrofolate dehydrogenase (NADP+) / methenyltetrahydrofolate cyclohydrolase: folD (MOJ78_13205).
  5,10-Methenyltetrahydrofolate => 5,10-Methylenetetrahydrofolate. 5,10-Methylenetetrahydrofolate + NADP+ <=> 5,10-Methenyltetrahydrofolate + NADPH (R01220, EC 1.5.1.5). Catalysed by methylenetetrahydrofolate dehydrogenase (NADP+) / methenyltetrahydrofolate cyclohydrolase: folD.
  Acetyl-CoA <=> Acetyl phosphate. Acetyl-CoA + Orthophosphate <=> CoA + Acetyl phosphate (R00230, EC 2.3.1.8). Catalysed by phosphate acetyltransferase: pta (MOJ78_19855).
  Acetate => Acetyl-CoA. ATP + Acetate + CoA <=> AMP + Diphosphate + Acetyl-CoA (R00235, EC 6.2.1.1). Catalysed by acetyl-CoA synthetase: acsA (MOJ78_15405).

Modules complete in this genome
  Phosphate acetyltransferase-acetate kinase pathway, acetyl-CoA => acetate (M00579)
